One subsystem of 290338.8 (emmamglass/ProbioticsAndWomensHealth), a genome-scale metabolic model of Citrobacter koseri ATCC BAA-895: 8 reactions and 16 genes.
The model file names no subsystems; reactions are grouped by the subsystem or pathway that their identifiers have in BiGG, VMH, KEGG or MetaCyc, so a group may be only a fragment of its pathway.
Identifiers like cko:CKO_03641 are KEGG genes, often of other species, which seem to stand in for this genome's matching genes.

- L-Ascorbate + Protein N-pros-phosphohistidine <-> L-Ascorbate 6-phosphate + Protein histidine in the cytosol. rxn07486 (EC 2.7.1.69), encoded by cko:CKO_03641 or cko:CKO_00490 or bcir:C2I06_15950 or cko:CKO_00491 or vpn:A21D_03954 or cko:CKO_00489 or ppy:PPE_03460 or cko:CKO_03643 or smar:SM39_4092.
- H2O + L-Ascorbate 6-phosphate <-> 3-keto-L-gulonate-6-phosphate in the cytosol. L-ascorbate 6-phosphate lactonase (EC 3.1.1.-), encoded by cko:CKO_03645 or aar:Acear_0951.
- L-Gulonolactone + H2O <-> Gulonate + H+ in the cytosol. L-Gulono-1,4-lactone lactonohydrolase (EC 3.1.1.17, 3.1.1.25), encoded by xhr:XJ27_10960.
- D-Mucic acid -> 5-Dehydro-4-deoxy-D-glucarate + H2O in the cytosol. D-galactarate hydro-lyase (EC 4.2.1.42), encoded by cko:CKO_04527.
- D-Glucarate <-> H2O + 5-Dehydro-4-deoxy-D-glucarate in the cytosol. D-Glucarate hydro-lyase (EC 4.2.1.40), encoded by cko:CKO_04141 or dzc:W909_16010.
- 5-Dehydro-4-deoxy-D-glucarate <-> Pyruvate + Tartronate semialdehyde in the cytosol. 5-Dehydro-4-deoxy-D-glucarate tartronate-semialdehyde-lyase (EC 4.1.2.20), encoded by cko:CKO_04523.
- Pyruvate + Tartronate semialdehyde <-> 2-Dehydro-3-deoxy-D-glucarate in the cytosol. rxn02346 (EC 4.1.2.20), encoded by cko:CKO_04523.
- D-Glucarate <-> 2-Dehydro-3-deoxy-D-glucarate + H2O in the cytosol. D-glucarate hydro-lyase (EC 4.2.1.40), encoded by cko:CKO_04141 or dzc:W909_16010.

Subsystem: Ascorbate and aldarate metabolism